# Cardiolipin Biosynthesis CL(i-12:0/a-17:0/18:2(9Z,11Z)/i-24:0) (SMP0050108, PW051016)

Organism: Homo sapiens
Category: Disease

## Description
Cardiolipin (CL) is an important component of the inner mitochondrial membrane where it constitutes about 20% of the total lipid composition. It is essential for the optimal function of numerous enzymes that are involved in mitochondrial energy metabolism. (Wikipedia) Cardiolipin biosynthesis occurs mainly in the mitochondria, but there also exists an alternative synthesis route for CDP-diacylglycerol that takes place in the endoplasmic reticulum. This second route may supplement this pathway. All membrane-localized enzymes are coloured dark green in the image. First, dihydroxyacetone phosphate (or glycerone phosphate) from glycolysis is used by the cytosolic enzyme glycerol-3-phosphate dehydrogenase [NAD(+)] to synthesize sn-glycerol 3-phosphate. Second, the mitochondrial outer membrane enzyme glycerol-3-phosphate acyltransferase esterifies an acyl-group to the sn-1 position of sn-glycerol 3-phosphate to form 1-acyl-sn-glycerol 3-phosphate (lysophosphatidic acid or LPA). Third, the enzyme 1-acyl-sn-glycerol-3-phosphate acyltransferase converts LPA into phosphatidic acid (PA or 1,2-diacyl-sn-glycerol 3-phosphate) by esterifying an acyl-group to the sn-2 position of the glycerol backbone. PA is then transferred to the inner mitochondrial membrane to continue cardiolipin synthesis. Fourth, magnesium-dependent phosphatidate cytidylyltransferase catalyzes the conversion of PA into CDP-diacylglycerol. Fifth, CDP-diacylglycerol--glycerol-3-phosphate 3-phosphatidyltransferase synthesizes phosphatidylglycerophosphate (PGP). Sixth, phosphatidylglycerophosphatase and protein-tyrosine phosphatase dephosphorylates PGP to form phosphatidylglycerol (PG). Last, cardiolipin synthase catalyzes the synthesis of cardiolipin by transferring a phosphatidyl group from a second CDP-diacylglycerol to PG. It requires a divalent metal cation cofactor. Newly synthesized cardiolipins undergo remodeling, a process carried out by the enzyme tafazzin. A mutated tafazzin gene disrupts this post-synthetic remodeling and causes Barth syndrome (BTHS), an X-linked human disease (PMID: 16973164). BTHS patients seem to lack acyl specificity and consequently, many potential cardiolipin species can exist (PMID: 16226238).

## Proteins
Phosphatidate cytidylyltransferase 2 (CDS2, O95674); Cardiolipin synthase (CRLS1, Q9UJA2); CDP-diacylglycerol--glycerol-3-phosphate 3-phosphatidyltransferase, mitochondrial (PGS1, Q32NB8); Glycerol-3-phosphate acyltransferase 1, mitochondrial (GPAM, Q9HCL2); Glycerol-3-phosphate dehydrogenase [NAD(+)], cytoplasmic (GPD1, P21695); Phosphatidylglycerophosphatase and protein-tyrosine phosphatase 1 (PTPMT1, Q8WUK0); 1-acyl-sn-glycerol-3-phosphate acyltransferase epsilon (AGPAT5, Q9NUQ2)

## Metabolites
Anteisoheptadecanoyl-CoA; CDP-DG(18:2(9Z,11Z)/i-24:0); CDP-DG(i-12:0/a-17:0); CL(i-12:0/a-17:0/18:2(9Z,11Z)/i-24:0); Coenzyme A; Cytidine monophosphate; Cytidine triphosphate; Dihydroxyacetone phosphate; Glycerol 3-phosphate; Hydrogen Ion; Isododecanoyl-CoA; LPA(i-12:0/0:0); NAD; NADH; PA(i-12:0/a-17:0); PG(i-12:0/a-17:0); PGP(i-12:0/a-17:0); Phosphate; Pyrophosphate; Water

## Reactions
1. NADH + Dihydroxyacetone phosphate + Hydrogen Ion => NAD + Glycerol 3-phosphate; enzyme: Glycerol-3-phosphate dehydrogenase [NAD(+)], cytoplasmic (GPD1)
2. Isododecanoyl-CoA + Glycerol 3-phosphate => Coenzyme A + LPA(i-12:0/0:0); enzyme: Glycerol-3-phosphate acyltransferase 1, mitochondrial (GPAM)
3. LPA(i-12:0/0:0) + Anteisoheptadecanoyl-CoA => Coenzyme A + PA(i-12:0/a-17:0); enzyme: 1-acyl-sn-glycerol-3-phosphate acyltransferase epsilon (AGPAT5)
4. Cytidine triphosphate + PA(i-12:0/a-17:0) => CDP-DG(i-12:0/a-17:0) + Pyrophosphate; enzyme: Phosphatidate cytidylyltransferase 2 (CDS2); EC 2.7.7.41
5. CDP-DG(i-12:0/a-17:0) + Glycerol 3-phosphate => Cytidine monophosphate + PGP(i-12:0/a-17:0); enzyme: CDP-diacylglycerol--glycerol-3-phosphate 3-phosphatidyltransferase, mitochondrial (PGS1); EC 2.7.8.5
6. Water + PGP(i-12:0/a-17:0) => Phosphate + PG(i-12:0/a-17:0); enzyme: Phosphatidylglycerophosphatase and protein-tyrosine phosphatase 1 (PTPMT1)
7. CDP-DG(18:2(9Z,11Z)/i-24:0) + PG(i-12:0/a-17:0) => Cytidine monophosphate + CL(i-12:0/a-17:0/18:2(9Z,11Z)/i-24:0); enzyme: Cardiolipin synthase (CRLS1)

## Linked pathways
Glycolysis via Dihydroxyacetone phosphate

## References
PMID 16678169, PMID 21173190, PMID 22409430, PMID 18238778, PMID 16460752, PMID 24549054, PMID 7772607, PMID 14702039, PMID 17974005